Pathway: Biosynthesis of nucleotide sugars - Streptococcus agalactiae CNCTC 10/84
KEGG pathway sagn01250
Organism: Streptococcus agalactiae CNCTC 10/84 (Prokaryotes > Bacteria > Bacilli > Streptococcus)
Projected from a reference pathway through KEGG orthologs, so not all of it need apply to this organism.
Class: Pathway map

UDP-MurNAc biosynthesis, Fru-6P => UDP-MurNAc (module M00995, complete in this genome)
1) D-Fructose 6-phosphate => D-Glucosamine 6-phosphate. L-Glutamine + D-Fructose 6-phosphate <=> L-Glutamate + D-Glucosamine 6-phosphate (R00768, EC 2.6.1.16). Catalysed by glutamine---fructose-6-phosphate transaminase (isomerizing): glmS (W903_1012).
2) D-Glucosamine 6-phosphate => alpha-D-Glucosamine 1-phosphate. alpha-D-Glucosamine 1-phosphate <=> D-Glucosamine 6-phosphate (R02060, EC 5.4.2.10). Catalysed by phosphoglucosamine mutase: glmM (W903_0978).
3) alpha-D-Glucosamine 1-phosphate => N-Acetyl-alpha-D-glucosamine 1-phosphate. Acetyl-CoA + alpha-D-Glucosamine 1-phosphate <=> CoA + N-Acetyl-alpha-D-glucosamine 1-phosphate (R05332, EC 2.3.1.157). Catalysed by bifunctional UDP-N-acetylglucosamine pyrophosphorylase / glucosamine-1-phosphate N-acetyltransferase: glmU (W903_1542).
4) N-Acetyl-alpha-D-glucosamine 1-phosphate => UDP-N-acetyl-alpha-D-glucosamine. UTP + N-Acetyl-alpha-D-glucosamine 1-phosphate <=> Diphosphate + UDP-N-acetyl-alpha-D-glucosamine (R00416, EC 2.7.7.23). Catalysed by bifunctional UDP-N-acetylglucosamine pyrophosphorylase / glucosamine-1-phosphate N-acetyltransferase: glmU.
5) UDP-N-acetyl-alpha-D-glucosamine => UDP-N-acetyl-3-(1-carboxyvinyl)-D-glucosamine. Phosphoenolpyruvate + UDP-N-acetyl-alpha-D-glucosamine <=> UDP-N-acetyl-3-(1-carboxyvinyl)-D-glucosamine + Orthophosphate (R00660, EC 2.5.1.7). Catalysed by UDP-N-acetylglucosamine 1-carboxyvinyltransferase: W903_0933, W903_0956.
6) UDP-N-acetyl-3-(1-carboxyvinyl)-D-glucosamine => UDP-N-acetylmuramate. UDP-N-acetylmuramate + NAD+ <=> UDP-N-acetyl-3-(1-carboxyvinyl)-D-glucosamine + NADH + H+ (R03191, EC 1.3.1.98). Catalysed by UDP-N-acetylmuramate dehydrogenase: murB (W903_1196). Alternatively: UDP-N-acetylmuramate + NADP+ <=> UDP-N-acetyl-3-(1-carboxyvinyl)-D-glucosamine + NADPH + H+ (R03192, EC 1.3.1.98). Catalysed by UDP-N-acetylmuramate dehydrogenase: murB.

dTDP-L-Rha biosynthesis, Glc-1P => dTDP-L-Rha (module M00793, complete in this genome)
1) D-Glucose 1-phosphate => dTDP-glucose. dTTP + D-Glucose 1-phosphate <=> Diphosphate + dTDP-glucose (R02328, EC 2.7.7.24). Catalysed by glucose-1-phosphate thymidylyltransferase: rfbA (W903_1284).
2) dTDP-glucose => dTDP-4-oxo-6-deoxy-D-glucose. dTDP-glucose <=> dTDP-4-oxo-6-deoxy-D-glucose + H2O (R06513, EC 4.2.1.46). Catalysed by dTDP-glucose 4,6-dehydratase: rfbB (W903_1282).
3) dTDP-4-oxo-6-deoxy-D-glucose <=> dTDP-4-dehydro-beta-L-rhamnose (R06514, EC 5.1.3.13). Catalysed by dTDP-4-dehydrorhamnose 3,5-epimerase: W903_1283.
4) dTDP-4-dehydro-beta-L-rhamnose => dTDP-L-rhamnose. dTDP-L-rhamnose + NADP+ <=> dTDP-4-dehydro-beta-L-rhamnose + NADPH + H+ (R02777, EC 1.1.1.133). Catalysed by dTDP-4-dehydrorhamnose reductase: rfbD (W903_1440).

UDP-Glc biosynthesis, Glc => UDP-Glc (module M00549, complete in this genome)
1) alpha-D-Glucose => alpha-D-Glucose 6-phosphate. ATP + alpha-D-Glucose <=> ADP + alpha-D-Glucose 6-phosphate (R01786, EC 2.7.1.2). Catalysed by glucokinase: W903_0594.
2) alpha-D-Glucose 6-phosphate => D-Glucose 1-phosphate. D-Glucose 1-phosphate <=> alpha-D-Glucose 6-phosphate (R00959, EC 5.4.2.2). Catalysed by phosphoglucomutase: W903_0614, W903_1154.
3) D-Glucose 1-phosphate => UDP-glucose. UTP + D-Glucose 1-phosphate <=> Diphosphate + UDP-glucose (R00289, EC 2.7.7.9). Catalysed by UTP--glucose-1-phosphate uridylyltransferase: galU (W903_0501).

CMP-Neu5Ac biosynthesis, bacteria, UDP-GlcNAc => CMP-Neu5Ac (module M00922, complete in this genome)
1) UDP-N-acetyl-alpha-D-glucosamine => N-Acetyl-D-mannosamine. UDP-N-acetyl-alpha-D-glucosamine + H2O <=> N-Acetyl-D-mannosamine + UDP (R00414, EC 3.2.1.183). Catalysed by UDP-N-acetylglucosamine 2-epimerase (hydrolysing): neuC (W903_1243).
2) N-Acetyl-D-mannosamine => N-Acetylneuraminate. N-Acetylneuraminate + Orthophosphate <=> N-Acetyl-D-mannosamine + Phosphoenolpyruvate + H2O (R01804, EC 2.5.1.56). Catalysed by N-acetylneuraminate synthase: neuB (W903_1244).
3) N-Acetylneuraminate <=> CMP-N-acetylneuraminate. CTP + N-Acetylneuraminate <=> Diphosphate + CMP-N-acetylneuraminate (R01117, EC 2.7.7.43). Catalysed by N-acylneuraminate cytidylyltransferase: W903_1241.

UDP-Gal biosynthesis, Gal => UDP-Gal (module M00554, complete in this genome)
1) alpha-D-Galactose => alpha-D-Galactose 1-phosphate. ATP + alpha-D-Galactose <=> ADP + alpha-D-Galactose 1-phosphate (R01092, EC 2.7.1.6). Catalysed by galactokinase: galK (W903_0556).
2) alpha-D-Galactose 1-phosphate => UDP-alpha-D-galactose. UDP-glucose + alpha-D-Galactose 1-phosphate <=> D-Glucose 1-phosphate + UDP-alpha-D-galactose (R00955, EC 2.7.7.12). Catalysed by UDPglucose--hexose-1-phosphate uridylyltransferase: galT (W903_0557).

Further reactions
- N-Acetyl-D-mannosamine 6-phosphate => N-Acetylneuraminate 9-phosphate. N-Acetylneuraminate 9-phosphate + Orthophosphate <=> N-Acetyl-D-mannosamine 6-phosphate + Phosphoenolpyruvate + H2O (R04435, EC 2.5.1.56). Catalysed by N-acetylneuraminate synthase: neuB.
- D-Fructose 6-phosphate <=> D-Mannose 6-phosphate. D-Mannose 6-phosphate <=> D-Fructose 6-phosphate (R00772, EC 5.3.1.8). Catalysed by mannose-6-phosphate isomerase: manA (W903_1679).
- UDP-glucuronate => UDP-D-xylose. UDP-glucuronate <=> UDP-D-xylose + CO2 (R01384, EC 4.1.1.35). Catalysed by UDP-glucuronate decarboxylase: W903_1432.
- UDP-glucose <=> UDP-alpha-D-galactose (R00291, EC 5.1.3.2). Catalysed by UDP-glucose 4-epimerase: W903_0558, W903_1859.
- D-Glucose 1-phosphate => ADP-glucose. ATP + D-Glucose 1-phosphate <=> Diphosphate + ADP-glucose (R00948, EC 2.7.7.27). Catalysed by glucose-1-phosphate adenylyltransferase: glgC (W903_0944), glgD (W903_0945).
- alpha-D-Glucose 6-phosphate <=> D-Fructose 6-phosphate (R13199, EC 5.3.1.9). Catalysed by glucose-6-phosphate isomerase: W903_0497.
- D-Fructose => D-Fructose 6-phosphate. ATP + D-Fructose <=> ADP + D-Fructose 6-phosphate (R00760, EC 2.7.1.4). Catalysed by fructokinase: W903_1680.

Modules complete in this genome
- UDP-Glc biosynthesis, Glc => UDP-Glc (M00549)
- UDP-Gal biosynthesis, Gal => UDP-Gal (M00554)
- dTDP-L-Rha biosynthesis, Glc-1P => dTDP-L-Rha (M00793)
- CMP-Neu5Ac biosynthesis, bacteria, UDP-GlcNAc => CMP-Neu5Ac (M00922)
- UDP-GlcNAc biosynthesis, prokaryotes, Fru-6P => UDP-GlcNAc (M00909)
- UDP-MurNAc biosynthesis, Fru-6P => UDP-MurNAc (M00995)
